Glycolysis / Gluconeogenesis in Escherichia coli K-12
Subsystem of Escherichia coli str. K-12 substr. MG1655 (brsynth/rpExtractSink), a genome-scale metabolic model of Escherichia coli K-12. It holds 6 reactions and 7 genes.
The model file names no subsystems; reactions are grouped by the subsystem or pathway that their identifiers have in BiGG, VMH, KEGG or MetaCyc, so a group may be only a fragment of its pathway.

reaction | equation | compartment | EC | gene rule | PMID
R135DE247 | D-fructose 6-phosphate <-> dihydroxyacetone + D-glyceraldehyde 3-phosphate | cytoplasm | - | FSAA_ECOLI or FSAB_ECOLI | -
RC4A78B13 | ADP-alpha-D-glucose -> H(+) + glycogens + ADP | cytoplasm | 2.4.1.21 | GLGA_ECOLI | -
R1FBA195B | glycogens + phosphate -> D-glucopyranose 1-phosphate(2-) | cytoplasm | - | PHSG_ECOLI or PHSM_ECOLI | -
RE99DF2E9_1 | glycogens -> branching glycogen | cytoplasm | 2.4.1.18 | GLGB_ECOLI | -
R292715B1 | branching glycogen + phosphate -> D-glucopyranose 1-phosphate(2-) | cytoplasm | 2.4.1.1 | PHSG_ECOLI or PHSM_ECOLI | -
RE99DF2E9_2 | branching glycogen -> glycogens | cytoplasm | 2.4.1.18 | GLGX_ECOLI | -

Genes: FSAA_ECOLI, FSAB_ECOLI, PHSG_ECOLI, PHSM_ECOLI, GLGA_ECOLI, GLGB_ECOLI, GLGX_ECOLI